# Lysine biosynthesis - Priestia megaterium DSM 319
KEGG pathway bmd00300
Organism: Priestia megaterium DSM 319 (Prokaryotes > Bacteria > Bacilli > Priestia)
Projected from a reference pathway through KEGG orthologs, so not all of it need apply to this organism.
Class: Metabolism > Amino acid metabolism

Lysine biosynthesis, acetyl-DAP pathway, aspartate => lysine (module M00525, complete in this genome)
1. L-Aspartate => 4-Phospho-L-aspartate. ATP + L-Aspartate <=> ADP + 4-Phospho-L-aspartate (R00480, EC 2.7.2.4). Catalysed by aspartate kinase: yclM (BMD_2089), dapG (BMD_4125), lysC (BMD_4713).
2. 4-Phospho-L-aspartate => L-Aspartate 4-semialdehyde. L-Aspartate 4-semialdehyde + Orthophosphate + NADP+ <=> 4-Phospho-L-aspartate + NADPH + H+ (R02291, EC 1.2.1.11). Catalysed by aspartate-semialdehyde dehydrogenase: asd (BMD_4126).
3. L-Aspartate 4-semialdehyde => (2S,4S)-4-Hydroxy-2,3,4,5-tetrahydrodipicolinate. L-Aspartate 4-semialdehyde + Pyruvate <=> (2S,4S)-4-Hydroxy-2,3,4,5-tetrahydrodipicolinate + H2O (R10147, EC 4.3.3.7). Catalysed by 4-hydroxy-tetrahydrodipicolinate synthase: dapA (BMD_1694), dapA (BMD_4124).
4. (2S,4S)-4-Hydroxy-2,3,4,5-tetrahydrodipicolinate => 2,3,4,5-Tetrahydrodipicolinate. 2,3,4,5-Tetrahydrodipicolinate + NAD+ + H2O <=> (2S,4S)-4-Hydroxy-2,3,4,5-tetrahydrodipicolinate + NADH + H+ (R04198, EC 1.17.1.8). Catalysed by 4-hydroxy-tetrahydrodipicolinate reductase: dapB (BMD_1365). Alternatively: 2,3,4,5-Tetrahydrodipicolinate + NADP+ + H2O <=> (2S,4S)-4-Hydroxy-2,3,4,5-tetrahydrodipicolinate + NADPH + H+ (R04199, EC 1.17.1.8). Catalysed by 4-hydroxy-tetrahydrodipicolinate reductase: dapB.
5. 2,3,4,5-Tetrahydrodipicolinate => N-Acetyl-L-2-amino-6-oxopimelate. 2,3,4,5-Tetrahydrodipicolinate + Acetyl-CoA + H2O <=> N-Acetyl-L-2-amino-6-oxopimelate + CoA (R04364, EC 2.3.1.89). Catalysed by tetrahydrodipicolinate N-acetyltransferase: dapH (BMD_1310).
6. N-Acetyl-L-2-amino-6-oxopimelate => N6-Acetyl-LL-2,6-diaminoheptanedioate. N6-Acetyl-LL-2,6-diaminoheptanedioate + 2-Oxoglutarate <=> N-Acetyl-L-2-amino-6-oxopimelate + L-Glutamate (R04467, EC 2.6.1.-). Catalysed by aminotransferase: patA (BMD_1292).
7. N6-Acetyl-LL-2,6-diaminoheptanedioate <=> LL-2,6-Diaminoheptanedioate. N6-Acetyl-LL-2,6-diaminoheptanedioate + H2O <=> Acetate + LL-2,6-Diaminoheptanedioate (R02733, EC 3.5.1.47). Catalysed by N-acetyldiaminopimelate deacetylase: dapL (BMD_1311).
8. LL-2,6-Diaminoheptanedioate <=> meso-2,6-Diaminoheptanedioate (R02735, EC 5.1.1.7). Catalysed by diaminopimelate epimerase: dapF (BMD_4955).
9. meso-2,6-Diaminoheptanedioate => L-Lysine. meso-2,6-Diaminoheptanedioate <=> L-Lysine + CO2 (R00451, EC 4.1.1.20). Catalysed by diaminopimelate decarboxylase: lysA (BMD_2308), lysA (BMD_4369).

Lysine biosynthesis, succinyl-DAP pathway, aspartate => lysine (module M00016, partly present)
1. L-Aspartate => 4-Phospho-L-aspartate. Reaction R00480 (yclM, dapG, lysC), as in step 1 of module M00525.
2. 4-Phospho-L-aspartate => L-Aspartate 4-semialdehyde. Reaction R02291 (asd), as in step 2 of module M00525.
3. L-Aspartate 4-semialdehyde => (2S,4S)-4-Hydroxy-2,3,4,5-tetrahydrodipicolinate. Reaction R10147 (dapA), as in step 3 of module M00525.
4. (2S,4S)-4-Hydroxy-2,3,4,5-tetrahydrodipicolinate => 2,3,4,5-Tetrahydrodipicolinate. Reaction R04198 (dapB), as in step 4 of module M00525. Alternatively: Reaction R04199 (dapB), as in step 4 of module M00525.
5. 2,3,4,5-Tetrahydrodipicolinate => N-Succinyl-2-L-amino-6-oxoheptanedioate. Reaction R04365. No gene is listed for this step.
6. N-Succinyl-2-L-amino-6-oxoheptanedioate <=> N-Succinyl-LL-2,6-diaminoheptanedioate. N-Succinyl-LL-2,6-diaminoheptanedioate + 2-Oxoglutarate <=> N-Succinyl-2-L-amino-6-oxoheptanedioate + L-Glutamate (R04475, EC 2.6.1.17). Catalysed by acetylornithine/N-succinyldiaminopimelate aminotransferase: argD (BMD_0681).
7. N-Succinyl-LL-2,6-diaminoheptanedioate => LL-2,6-Diaminoheptanedioate. N-Succinyl-LL-2,6-diaminoheptanedioate + H2O <=> Succinate + LL-2,6-Diaminoheptanedioate (R02734, EC 3.5.1.18). Catalysed by succinyl-diaminopimelate desuccinylase: ytjP (BMD_4827).
8. LL-2,6-Diaminoheptanedioate <=> meso-2,6-Diaminoheptanedioate. Reaction R02735 (dapF), as in step 8 of module M00525.
9. meso-2,6-Diaminoheptanedioate => L-Lysine. Reaction R00451 (lysA), as in step 9 of module M00525.

Further reactions
  2-Oxoadipate <=> L-2-Aminoadipate. L-2-Aminoadipate + 2-Oxoglutarate <=> 2-Oxoadipate + L-Glutamate (R01939, EC 2.6.1.39). Catalysed by 2-aminoadipate transaminase: BMD_3340.
  meso-2,6-Diaminoheptanedioate => UDP-N-acetylmuramoyl-L-alanyl-gamma-D-glutamyl-meso-2,6-diaminopimelate. ATP + UDP-N-acetylmuramoyl-L-alanyl-D-glutamate + meso-2,6-Diaminoheptanedioate <=> ADP + Orthophosphate + UDP-N-acetylmuramoyl-L-alanyl-gamma-D-glutamyl-meso-2,6-diaminopimelate (R02788, EC 6.3.2.13). Catalysed by UDP-N-acetylmuramoyl-L-alanyl-D-glutamate--2,6-diaminopimelate ligase: BMD_2109, murE (BMD_4267).
  UDP-N-acetylmuramoyl-L-alanyl-gamma-D-glutamyl-meso-2,6-diaminopimelate => UDP-N-acetylmuramoyl-L-alanyl-D-glutamyl-6-carboxy-L-lysyl-D-alanyl-D-alanine. ATP + UDP-N-acetylmuramoyl-L-alanyl-gamma-D-glutamyl-meso-2,6-diaminopimelate + D-Alanyl-D-alanine <=> ADP + Orthophosphate + UDP-N-acetylmuramoyl-L-alanyl-D-glutamyl-6-carboxy-L-lysyl-D-alanyl-D-alanine (R04617, EC 6.3.2.10). Catalysed by UDP-N-acetylmuramoyl-tripeptide--D-alanyl-D-alanine ligase: BMD_0214, murF (BMD_0784).
  L-Homoserine <=> L-Aspartate 4-semialdehyde. L-Homoserine + NAD+ <=> L-Aspartate 4-semialdehyde + NADH + H+ (R01773, EC 1.1.1.3). Catalysed by homoserine dehydrogenase: hom (BMD_4962).
  L-Homoserine <=> L-Aspartate 4-semialdehyde. L-Homoserine + NADP+ <=> L-Aspartate 4-semialdehyde + NADPH + H+ (R01775, EC 1.1.1.3). Catalysed by homoserine dehydrogenase: hom.

Modules complete in this genome
  Lysine biosynthesis, acetyl-DAP pathway, aspartate => lysine (M00525)
